One subsystem of KBase model GCF_000145275.1, a genome-scale metabolic model of Clostridium cellulovorans 743B: 3 reactions and 4 genes.
The model file names no subsystems; reactions are grouped by the subsystem or pathway that their identifiers have in BiGG, VMH, KEGG or MetaCyc, so a group may be only a fragment of its pathway.

1. 2-phenylacetamide amidohydrolase, EC 3.5.1.4
   H2O + H+ + 2-Phenylacetamide ⇌ NH3 + PACT  (cytosol)
   Genes: CLOCEL_RS15570
   KEGG R02540

2. acetaldehyde:NAD+ oxidoreductase (CoA-acetylating), EC 1.2.1.10
   NAD + CoA + Acetaldehyde ⇌ NADH + Acetyl-CoA + H+  (cytosol)
   Genes: CLOCEL_RS12020
   KEGG R00228

3. L-Phenylalanine:2-oxoglutarate aminotransferase, EC 2.6.1.1, 2.6.1.5, 2.6.1.57
   2-Oxoglutarate + L-Phenylalanine ⇌ L-Glutamate + Phenylpyruvate  (cytosol)
   Genes: CLOCEL_RS09760 or CLOCEL_RS15915
   KEGG R00694

Subsystem: Phenylalanine metabolism